One subsystem of PlantCoreMetabolism v1.3.0 (cropsinsilico/tissue-specific-FBA-models), a genome-scale metabolic model of an organism or community that the file does not name: 4 reactions.

1. PROPCOASYN-RXN:NIL, EC 1.3.99.3
   NAD + PROPIONYL-COA -> NADH + ACRYLYL-COA + H+  (compartment x1)

2. RXN-6383:NIL, EC 4.2.1.17
   3-HYDROXY-PROPIONYL-COA <-> ACRYLYL-COA + H2O + 4 H+  (compartment x1)

3. RXN-6384:NIL, EC 3.1.2.4
   H2O + 3-HYDROXY-PROPIONYL-COA -> CO-A + 3-HYDROXY-PROPIONATE + 5 H+  (compartment x1)

4. 3-HYDROXYPROPIONATE-DEHYDROGENASE-RXN:NIL, EC 1.1.1.59
   3-HYDROXY-PROPIONATE + NAD -> MALONATE-S-ALD + NADH + H+  (m1)

Subsystem: β-alaninebiosynthesisII